Agrobacterium_tumefaciens_str._C58_SEED_model (yw595/SEED): Cobalamin synthesis
Organism: Agrobacterium fabrum str. C58
5 reactions and 5 genes.

1. L-threonine-O-3-phosphate carboxy-lyase (rxn04385), EC 4.1.1.81
   H+ + L-Threonine phosphate → CO2 + (R)-1-Aminopropan-2-yl phosphate  (cytosol)
   Genes: peg.2099

2. Nicotinate-nucleotide:dimethylbenzimidazole (rxn02897), EC 2.4.2.21
   Nicotinate ribonucleotide + Dimethylbenzimidazole ⇌ H+ + Niacin + alpha-Ribazole 5'-phosphate  (cytosol)
   Genes: peg.249

3. Adenosyl cobinamide phosphate guanyltransferase (rxn03537), EC 2.7.7.62
   GTP + H+ + Adenosyl cobinamide phosphate ⇌ PPi + Adenosylcobinamide-GDP  (cytosol)
   Genes: peg.2594

4. Adenosylcobalamin 5'-phosphate synthase (rxn03538), EC 2.7.8.26
   alpha-Ribazole + Adenosylcobinamide-GDP ⇌ GMP + Calomide  (cytosol)
   Genes: peg.250

5. adenosylcobyric acid synthase (glutamine-hydrolysing) (rxn03540), EC 6.3.5.10
   4 H2O + 4 ATP + 4 L-Glutamine + Adenosyl cobyrinate diamide ⇌ 4 ADP + 4 Phosphate + 4 L-Glutamate + 4 H+ + Adenosylcobyric acid  (cytosol)
   Genes: peg.2097

Genes: peg.2099, peg.249, peg.250, peg.2594, peg.2097